Path2Models BMID000000141374: Toluene degradation
Organism: Bacillus weihenstephanensis (strain KBAB4)
2 reactions and 4 genes.
The model assigns no subsystems; reactions are grouped by the KEGG pathway of their KEGG reaction, so a group may be only a fragment of its pathway. Arrows are two-way because the pipeline did not curate directions.

reaction | equation | compartment | EC | gene rule | PMID
MNXR987_i: Aromatic alcohol:NAD+ oxidoreductase | H(+) + NADH(2-) + benzaldehyde ⇌ benzyl alcohol + NAD(+) | intracellular | 1.1.1.1, 1.1.1.245, 1.1.1.90 | BcerKBAB4_3334 | -
MNXR16220_i: R05599 | H2O + (E)-2-benzylidenesuccinyl-CoA(5-) ⇌ 2-carboxymethyl-3-hydroxyphenylpropionyl-CoA | intracellular | 4.2.1.- | MetaCyc_GHRU_901_MONOMER or MetaCyc_GHRU_2475_MONOMER or MetaCyc_GHRU_4470_MONOMER | -